A KEGG organism pathway
Organism: Huiozyma naganishii (Eukaryotes > Fungi > Ascomycetes > Saccharomycetes) (part 7 of 8)
Projected from a reference pathway through KEGG orthologs, so not all of it need apply to this organism.

## Further reactions
  3-Hydroxyanthranilate <=> Cinnavalininate. 2 3-Hydroxyanthranilate + 4 Oxygen <=> Cinnavalininate + 2 Superoxide + 2 Hydrogen peroxide + 2 H+ (R02670, EC 1.11.1.6). Catalysed by catalase: KNAG0A04000.
  Nicotinate D-ribonucleotide <=> Nicotinate. Nicotinate D-ribonucleotide + Diphosphate + ADP + Orthophosphate <=> Nicotinate + 5-Phospho-alpha-D-ribose 1-diphosphate + ATP + H2O + H+ (R01724, EC 6.3.4.21). Catalysed by nicotinate phosphoribosyltransferase: KNAG0J01430 (KNAG_0J01430).
  Nicotinate <=> Nicotinamide. Nicotinamide + H2O <=> Nicotinate + Ammonia (R01268, EC 3.5.1.19). Catalysed by nicotinamidase: KNAG0D03760 (KNAG_0D03760).
  Nicotinate D-ribonucleotide <=> Deamino-NAD+. Deamino-NAD+ + H2O <=> AMP + Nicotinate D-ribonucleotide (R03004, EC 3.6.1.22). Catalysed by NAD+ diphosphatase: KNAG0F01970 (KNAG_0F01970).
  Nicotinate D-ribonucleotide <=> Nicotinate D-ribonucleoside. Nicotinate D-ribonucleotide + H2O <=> Nicotinate D-ribonucleoside + Orthophosphate (R03346, EC 3.1.3.-). Catalysed by IMP and pyridine-specific 5'-nucleotidase: KNAG0B03860; pyrimidine and pyridine-specific 5'-nucleotidase: KNAG0B00450 (KNAG_0B00450), KNAG0D02810 (KNAG_0D02810).
  Nicotinate D-ribonucleoside <=> Nicotinate. Nicotinate D-ribonucleoside + Orthophosphate <=> Nicotinate + alpha-D-Ribose 1-phosphate + H+ (R02295, EC 2.4.2.1). Catalysed by purine-nucleoside phosphorylase: KNAG0B02680.
  Nicotinate D-ribonucleoside <=> Nicotinate. Nicotinate D-ribonucleoside + H2O <=> Nicotinate + D-Ribose (R10046, EC 3.2.2.3). Catalysed by uridine nucleosidase: KNAG0C04540.
  Nicotinate D-ribonucleotide <=> Nicotinate D-ribonucleoside. Nicotinate D-ribonucleotide + ADP <=> Nicotinate D-ribonucleoside + ATP (R03347, EC 2.7.1.173). Catalysed by nicotinamide/nicotinate riboside kinase: KNAG0I02220 (KNAG_0I02220).
  NAD+ <=> NADP+. ATP + NAD+ <=> ADP + NADP+ (R00104, EC 2.7.1.23). Catalysed by NAD+ kinase: KNAG0G00470 (KNAG_0G00470), KNAG0I00280 (KNAG_0I00280).
  NAD+ <=> Nicotinamide. NAD+ + Histone N6-acetyl-L-lysine + H2O <=> Nicotinamide + Histone-L-lysine + O-Acetyl-ADP-ribose + H+ (R10633, EC 2.3.1.286). Catalysed by NAD-dependent protein deacetylase SIR2: KNAG0A04690 (KNAG_0A04690), KNAG0B03220 (KNAG_0B03220), KNAG0D02670 (KNAG_0D02670), KNAG0K01070 (KNAG_0K01070), KNAG0K01800 (KNAG_0K01800).
  NAD+ <=> Nicotinamide. NAD+ + Protein N6-acetyl-L-lysine + H2O <=> Nicotinamide + Protein lysine + O-Acetyl-ADP-ribose + H+ (R10634, EC 2.3.1.286). Catalysed by NAD-dependent protein deacetylase SIR2: KNAG0A04690, KNAG0B03220, KNAG0D02670, KNAG0K01070, KNAG0K01800.
  dGDP <=> dGTP. dGTP + Pyruvate <=> dGDP + Phosphoenolpyruvate (R01858, EC 2.7.1.40). Catalysed by pyruvate kinase: KNAG0D05000, KNAG0E00400.
  dGDP <=> dGMP. ATP + dGMP <=> ADP + dGDP (R02090, EC 2.7.4.8). Catalysed by guanylate kinase: KNAG0C02790.
  dCDP <=> dCMP. ATP + dCMP <=> ADP + dCDP (R01665, EC 2.7.4.14). Catalysed by UMP-CMP kinase: KNAG0H00140.
  Oxalate <=> Oxalyl-CoA. ATP + Oxalate + CoA <=> AMP + Diphosphate + Oxalyl-CoA (R01558, EC 6.2.1.8). Catalysed by oxalate---CoA ligase: KNAG0M00780 (KNAG_0M00780).
  4-Guanidinobutanamide <=> 4-Guanidinobutanoate. 4-Guanidinobutanamide + H2O <=> 4-Guanidinobutanoate + Ammonia (R03180, EC 3.5.1.4). Catalysed by amidase: KNAG0A04140, KNAG0B06280.
  Pyridoxal phosphate <=> Pyridoxamine phosphate. Pyridoxamine phosphate + H2O + Oxygen <=> Pyridoxal phosphate + Ammonia + Hydrogen peroxide (R00277, EC 1.4.3.5). Catalysed by pyridoxamine 5'-phosphate oxidase: KNAG0D03800, KNAG0J01010.
  Pyridoxamine phosphate <=> Pyridoxamine. ATP + Pyridoxamine <=> ADP + Pyridoxamine phosphate (R02493, EC 2.7.1.35). Catalysed by pyridoxine kinase: KNAG0D00430, KNAG0G00560.
  D-Gluconic acid <=> 6-Phospho-D-gluconate. ATP + D-Gluconic acid <=> ADP + 6-Phospho-D-gluconate (R01737, EC 2.7.1.12). Catalysed by gluconokinase: KNAG0A04070 (KNAG_0A04070).
  O-Phospho-L-serine <=> L-Cysteine. O-Phospho-L-serine + Hydrogen sulfide <=> L-Cysteine + Orthophosphate (R07274, EC 2.5.1.47). Catalysed by cysteine synthase: KNAG0D03570.
  Thiamine <=> 5-(2-Hydroxyethyl)-4-methylthiazole + 4-Amino-5-hydroxymethyl-2-methylpyrimidine. Thiamine + H2O <=> 4-Amino-5-hydroxymethyl-2-methylpyrimidine + 5-(2-Hydroxyethyl)-4-methylthiazole + H+ (R02133, EC 3.5.99.2). Catalysed by hydroxymethylpyrimidine/phosphomethylpyrimidine kinase / thiaminase: KNAG0G02165, KNAG0G02170, KNAG0G02180, KNAG0K01220.
  4-Amino-5-aminomethyl-2-methylpyrimidine <=> 4-Amino-5-hydroxymethyl-2-methylpyrimidine. 4-Amino-5-aminomethyl-2-methylpyrimidine + H2O <=> 4-Amino-5-hydroxymethyl-2-methylpyrimidine + Ammonia (R09993, EC 3.5.99.2). Catalysed by hydroxymethylpyrimidine/phosphomethylpyrimidine kinase / thiaminase: KNAG0G02165, KNAG0G02170, KNAG0G02180, KNAG0K01220.
  Androstenedione <=> 5alpha-Androstane-3,17-dione. 5alpha-Androstane-3,17-dione + NADP+ <=> Androstenedione + NADPH + H+ (R10242, EC 1.3.1.22). Catalysed by 3-oxo-5-alpha-steroid 4-dehydrogenase 3 / polyprenol reductase: KNAG0D01650.
  Estrone <=> Estradiol-17beta. Estradiol-17beta + NAD+ <=> Estrone + NADH + H+ (R02352, EC 1.1.1.62). Catalysed by 17beta-estradiol 17-dehydrogenase / very-long-chain 3-oxoacyl-CoA reductase: KNAG0A03910 (KNAG_0A03910).
  Estriol <=> 16alpha-Hydroxyestrone. Estriol + NAD+ <=> 16alpha-Hydroxyestrone + NADH + H+ (R04681, EC 1.1.1.62). Catalysed by 17beta-estradiol 17-dehydrogenase / very-long-chain 3-oxoacyl-CoA reductase: KNAG0A03910.
  Estriol <=> 16alpha-Hydroxyestrone. Estriol + NADP+ <=> 16alpha-Hydroxyestrone + NADPH + H+ (R04682, EC 1.1.1.62). Catalysed by 17beta-estradiol 17-dehydrogenase / very-long-chain 3-oxoacyl-CoA reductase: KNAG0A03910.
  Estrone <=> Estradiol-17beta. Estradiol-17beta + NADP+ <=> Estrone + NADPH + H+ (R02353, EC 1.1.1.62). Catalysed by 17beta-estradiol 17-dehydrogenase / very-long-chain 3-oxoacyl-CoA reductase: KNAG0A03910.
  dTMP <=> dTDP. dTDP + H2O <=> dTMP + Orthophosphate (R02092, EC 3.6.1.5). Catalysed by Golgi apyrase: KNAG0L00790.
  dTDP <=> dTTP. dTTP + H2O <=> dTDP + Orthophosphate (R02095, EC 3.6.1.5). Catalysed by Golgi apyrase: KNAG0L00790.
  dTTP <=> dTMP. dTTP + H2O <=> dTMP + Diphosphate (R11323, EC 3.6.1.-). Catalysed by nucleoside triphosphate pyrophosphatase: KNAG0H03460.
  Thymidine <=> dTMP. dTMP + H2O <=> Thymidine + Orthophosphate (R01569, EC 3.1.3.89). Catalysed by 5'-deoxynucleotidase: KNAG0F02290, KNAG0M00590.
  Biotin <=> Biotinyl-5'-AMP. ATP + Biotin <=> Diphosphate + Biotinyl-5'-AMP (R01074, EC 6.3.4.10, 6.3.4.11, 6.3.4.15, 6.3.4.9). Catalysed by biotin---protein ligase: KNAG0C03960 (KNAG_0C03960).
  Biotinyl-5'-AMP <=> Holo-[carboxylase]. Biotinyl-5'-AMP + Apo-[carboxylase] <=> AMP + Holo-[carboxylase] (R05145, EC 6.3.4.10, 6.3.4.11, 6.3.4.15, 6.3.4.9). Catalysed by biotin---protein ligase: KNAG0C03960.
  (S)-Ureidoglycolate <=> Urea. (S)-Ureidoglycolate <=> Glyoxylate + Urea (R00776, EC 4.3.2.3). Catalysed by ureidoglycolate lyase: KNAG0D03120 (KNAG_0D03120).
  Urea <=> Urea-1-carboxylate. ATP + Urea + HCO3- <=> ADP + Orthophosphate + Urea-1-carboxylate (R00774, EC 6.3.4.6). Catalysed by urea carboxylase / allophanate hydrolase: KNAG0A03800 (KNAG_0A03800).
  Urea-1-carboxylate <=> CO2. Urea-1-carboxylate + H2O <=> 2 CO2 + 2 Ammonia (R00005, EC 3.5.1.54). Catalysed by urea carboxylase / allophanate hydrolase: KNAG0A03800.
  HCO3- <=> CO2. HCO3- + H+ <=> CO2 + H2O (R10092, EC 4.2.1.1). Catalysed by carbonic anhydrase: KNAG0A05260 (KNAG_0A05260).
  Starch <=> alpha-D-Glucose. Starch + H2O <=> D-Glucose + Starch (R01790, EC 3.2.1.3). Catalysed by glucoamylase: KNAG0H02080.
  4a-Hydroxytetrahydrobiopterin <=> Dihydrobiopterin. 4a-Hydroxytetrahydrobiopterin <=> Dihydrobiopterin + H2O (R04734, EC 4.2.1.96). Catalysed by 4a-hydroxytetrahydrobiopterin dehydratase: KNAG0C05560 (KNAG_0C05560).
  Tetrahydrobiopterin <=> 7,8-Dihydrobiopterin. Tetrahydrobiopterin + NADP+ <=> 7,8-Dihydrobiopterin + NADPH + H+ (R11765, EC 1.5.1.3). Catalysed by dihydrofolate reductase: KNAG0A03010.
  Very-long-chain acyl-CoA <=> Very-long-chain trans-2,3-dehydroacyl-CoA. Very-long-chain acyl-CoA + NADP+ <=> Very-long-chain trans-2,3-dehydroacyl-CoA + NADPH + H+ (R10828, EC 1.3.1.93). Catalysed by very-long-chain enoyl-CoA reductase: KNAG0K01650 (KNAG_0K01650).
  Sphinganine <=> Sphinganine 1-phosphate. ATP + Sphinganine <=> ADP + Sphinganine 1-phosphate (R02976, EC 2.7.1.91). Catalysed by sphingosine kinase: KNAG0E02730, KNAG0M01110.
  Sphinganine 1-phosphate <=> Ethanolamine phosphate. Sphinganine 1-phosphate <=> Ethanolamine phosphate + Hexadecanal (R02464, EC 4.1.2.27). Catalysed by sphinganine-1-phosphate aldolase: KNAG0M01640.
  Sphinganine <=> Dihydroceramide. Dihydroceramide + H2O <=> Fatty acid + Sphinganine (R06518, EC 3.5.1.23). Catalysed by dihydroceramidase: KNAG0A01840 (KNAG_0A01840).
  Dihydroceramide <=> Phytoceramide. Dihydroceramide + 2 Ferrocytochrome b5 + Oxygen + 2 H+ <=> Phytoceramide + 2 Ferricytochrome b5 + H2O (R06526, EC 1.14.18.5). Catalysed by sphinganine C4-monooxygenase: KNAG0B04760 (KNAG_0B04760).
  Sphinganine <=> Sphinganine 1-phosphate. Sphinganine 1-phosphate + H2O <=> Sphinganine + Orthophosphate (R06520, EC 3.1.3.4, 3.1.3.-). Catalysed by dihydrosphingosine 1-phosphate phosphatase: KNAG0C01280 (KNAG_0C01280), KNAG0C02640 (KNAG_0C02640).
  Sphinganine <=> Phytosphingosine. Sphinganine + 2 Ferrocytochrome b5 + Oxygen + 2 H+ <=> Phytosphingosine + 2 Ferricytochrome b5 + H2O (R06525, EC 1.14.18.5). Catalysed by sphinganine C4-monooxygenase: KNAG0B04760.
  Phytosphingosine <=> Phytoceramide. C26-CoA + Phytosphingosine <=> CoA + Phytoceramide (R06527, EC 2.3.1.297). Catalysed by very-long-chain ceramide synthase: KNAG0A06730, KNAG0B05390.
  N-Acylsphingosine <=> Sphingomyelin. Sphingomyelin + H2O <=> N-Acylsphingosine + Choline phosphate (R02541, EC 3.1.4.12). Catalysed by sphingomyelin phosphodiesterase 2: KNAG0C00710 (KNAG_0C00710).
  S-(Hydroxymethyl)glutathione <=> S-Formylglutathione. S-(Hydroxymethyl)glutathione + NAD+ <=> S-Formylglutathione + NADH + H+ (R06983, EC 1.1.1.284). Catalysed by S-(hydroxymethyl)glutathione dehydrogenase / alcohol dehydrogenase: KNAG0C03790.
  S-Formylglutathione <=> Formate. S-Formylglutathione + H2O <=> Formate + Glutathione (R00527, EC 3.1.2.12). Catalysed by S-formylglutathione hydrolase: KNAG0B05290 (KNAG_0B05290).
  5-Oxoproline <=> L-Glutamate. ATP + 5-Oxoproline + 2 H2O <=> ADP + Orthophosphate + L-Glutamate (R00251, EC 3.5.2.9). Catalysed by 5-oxoprolinase (ATP-hydrolysing): KNAG0G00110 (KNAG_0G00110).
  Propanoate <=> Propanoyl-CoA. ATP + Propanoate + CoA <=> AMP + Diphosphate + Propanoyl-CoA (R00925, EC 6.2.1.1). Catalysed by acetyl-CoA synthetase: KNAG0A04920, KNAG0E04170.
  D-Tagatose 6-phosphate <=> D-Tagatose 1,6-bisphosphate. D-Tagatose 6-phosphate + ATP <=> D-Tagatose 1,6-bisphosphate + ADP (R03236, EC 2.7.1.11). Catalysed by 6-phosphofructokinase 1: KNAG0D00570, KNAG0I02440, KNAG0K00580.
  D-Tagatose 6-phosphate <=> D-Tagatose 1,6-bisphosphate. CTP + D-Tagatose 6-phosphate <=> CDP + D-Tagatose 1,6-bisphosphate (R03237, EC 2.7.1.11). Catalysed by 6-phosphofructokinase 1: KNAG0D00570, KNAG0I02440, KNAG0K00580.
  D-Tagatose 6-phosphate <=> D-Tagatose 1,6-bisphosphate. UTP + D-Tagatose 6-phosphate <=> UDP + D-Tagatose 1,6-bisphosphate (R03238, EC 2.7.1.11). Catalysed by 6-phosphofructokinase 1: KNAG0D00570, KNAG0I02440, KNAG0K00580.
  D-Tagatose 6-phosphate <=> D-Tagatose 1,6-bisphosphate. ITP + D-Tagatose 6-phosphate <=> IDP + D-Tagatose 1,6-bisphosphate (R03239, EC 2.7.1.11). Catalysed by 6-phosphofructokinase 1: KNAG0D00570, KNAG0I02440, KNAG0K00580.
  myo-Inositol 4-phosphate <=> myo-Inositol. myo-Inositol 4-phosphate + H2O <=> myo-Inositol + Orthophosphate (R01186, EC 3.1.3.25). Catalysed by myo-inositol-1(or 4)-monophosphatase: KNAG0B04880, KNAG0F03360.
  D-myo-Inositol 1,4,5-trisphosphate <=> 1D-myo-Inositol 1,4,5,6-tetrakisphosphate. ATP + D-myo-Inositol 1,4,5-trisphosphate <=> ADP + 1D-myo-Inositol 1,4,5,6-tetrakisphosphate (R05800, EC 2.7.1.151). Catalysed by inositol-polyphosphate multikinase: KNAG0A04850.
  1D-myo-Inositol 1,4,5,6-tetrakisphosphate <=> 1D-myo-Inositol 1,3,4,5,6-pentakisphosphate. ATP + 1D-myo-Inositol 1,4,5,6-tetrakisphosphate <=> ADP + 1D-myo-Inositol 1,3,4,5,6-pentakisphosphate (R05801, EC 2.7.1.151). Catalysed by inositol-polyphosphate multikinase: KNAG0A04850.
  Glycerone <=> Glycerol. Glycerol + NADP+ <=> Glycerone + NADPH + H+ (R01039, EC 1.1.1.156). Catalysed by glycerol 2-dehydrogenase (NADP+): KNAG0C04910 (KNAG_0C04910).
  4-Aminobutyraldehyde <=> 4-Aminobutanoate. 4-Aminobutyraldehyde + NADP+ + H2O <=> 4-Aminobutanoate + NADPH + H+ (R01986, EC 1.2.1.3). Catalysed by aldehyde dehydrogenase (NAD+): KNAG0A02070, KNAG0E00120, KNAG0E02350, KNAG0I00770, KNAG0L01660.
  4-Aminobutyraldehyde <=> 4-Aminobutanoate. 4-Aminobutyraldehyde + NAD+ + H2O <=> 4-Aminobutanoate + NADH + H+ (R02549, EC 1.2.1.3). Catalysed by aldehyde dehydrogenase (NAD+): KNAG0A02070, KNAG0E00120, KNAG0E02350, KNAG0I00770, KNAG0L01660.
  Spermidine <=> Spermine. S-Adenosylmethioninamine + Spermidine <=> 5'-Methylthioadenosine + Spermine (R02869, EC 2.5.1.22). Catalysed by spermine synthase: KNAG0A02830 (KNAG_0A02830).
  Spermidine <=> Putrescine. Spermidine + Oxygen + H2O <=> Putrescine + 3-Aminopropanal + Hydrogen peroxide (R09077, EC 1.5.3.17). Catalysed by polyamine oxidase: KNAG0M02130.
  3,4-Dihydroxymandelaldehyde <=> 3,4-Dihydroxyphenylethyleneglycol. 3,4-Dihydroxyphenylethyleneglycol + NAD+ <=> 3,4-Dihydroxymandelaldehyde + NADH + H+ (R04880, EC 1.1.1.1). Catalysed by S-(hydroxymethyl)glutathione dehydrogenase / alcohol dehydrogenase: KNAG0C03790; alcohol dehydrogenase, propanol-preferring: KNAG0E02590, KNAG0K02000.
  Creatinine <=> N-Methylhydantoin. Creatinine + H2O <=> N-Methylhydantoin + Ammonia (R02922, EC 3.5.4.21). Catalysed by cytosine/creatinine deaminase: KNAG0H00690.
  L-Glutamate 5-semialdehyde <=> L-Glutamate. L-Glutamate 5-semialdehyde + NAD+ + H2O <=> L-Glutamate + NADH + H+ (R00245, EC 1.2.1.88). Catalysed by 1-pyrroline-5-carboxylate dehydrogenase: KNAG0B04780.
  L-Glutamate 5-semialdehyde <=> N-Acetyl-L-glutamate 5-semialdehyde. Acetyl-CoA + L-Glutamate 5-semialdehyde <=> CoA + N-Acetyl-L-glutamate 5-semialdehyde (R12085, EC 2.3.1.271). Catalysed by L-glutamate-5-semialdehyde N-acetyltransferase: KNAG0A02970 (KNAG_0A02970).
  3'-Phosphoadenylyl sulfate <=> Adenylyl sulfate. 3'-Phosphoadenylyl sulfate + H2O <=> Adenylyl sulfate + Orthophosphate (R00508, EC 3.1.3.7). Catalysed by 3'(2'), 5'-bisphosphate nucleotidase: KNAG0K01100 (KNAG_0K01100).
  Raffinose <=> Melibiose. Raffinose + H2O <=> Melibiose + D-Fructose (R02410, EC 3.2.1.26). Catalysed by beta-fructofuranosidase: KNAG0E01410.
  Stachyose <=> D-Gal alpha 1->6D-Gal alpha 1->6D-Glucose. Stachyose + H2O <=> D-Gal alpha 1->6D-Gal alpha 1->6D-Glucose + D-Fructose (R03635, EC 3.2.1.26). Catalysed by beta-fructofuranosidase: KNAG0E01410.
  1-Alkyl-2-acylglycerol <=> 1-Alkyl-2-acylglycerophosphoethanolamine. CDP-ethanolamine + 1-Alkyl-2-acylglycerol <=> CMP + 1-Alkyl-2-acylglycerophosphoethanolamine (R06364, EC 2.7.8.1). Catalysed by ethanolaminephosphotransferase: KNAG0H03580.
  sn-Glycerol 3-phosphate <=> Glycerol. sn-Glycerol 3-phosphate + H2O <=> Glycerol + Orthophosphate (R00841, EC 3.1.3.21). Catalysed by glycerol-1-phosphatase: KNAG0D01600 (KNAG_0D01600), KNAG0L01510 (KNAG_0L01510).
  sn-Glycerol 3-phosphate <=> Glycerone phosphate. sn-Glycerol 3-phosphate + NAD+ <=> Glycerone phosphate + NADH + H+ (R00842, EC 1.1.1.8). Catalysed by glycerol-3-phosphate dehydrogenase (NAD+): KNAG0K01170 (KNAG_0K01170), KNAG0K01706 (KNAG_0K01706).
  sn-Glycerol 3-phosphate <=> Glycerol. ATP + Glycerol <=> ADP + sn-Glycerol 3-phosphate (R00847, EC 2.7.1.30). Catalysed by glycerol kinase: KNAG0J02920 (KNAG_0J02920).
  sn-Glycerol 3-phosphate <=> Glycerone phosphate. sn-Glycerol 3-phosphate + FAD <=> Glycerone phosphate + FADH2 (R00848, EC 1.1.5.3). Catalysed by glycerol-3-phosphate dehydrogenase: KNAG0L02190 (KNAG_0L02190).
  1-Acyl-sn-glycerol 3-phosphate <=> Acylglycerone phosphate. 1-Acyl-sn-glycerol 3-phosphate + NADP+ <=> Acylglycerone phosphate + NADPH + H+ (R02756, EC 1.1.1.101). Catalysed by 1-acylglycerone phosphate reductase: KNAG0B06850 (KNAG_0B06850), KNAG0E01800 (KNAG_0E01800).
  O-Alkylglycerone phosphate <=> 1-Alkyl-sn-glycero-3-phosphate. 1-Alkyl-sn-glycero-3-phosphate + NADP+ <=> O-Alkylglycerone phosphate + NADPH + H+ (R04360, EC 1.1.1.101). Catalysed by 1-acylglycerone phosphate reductase: KNAG0B06850, KNAG0E01800.
  1-Alkyl-2-acetyl-sn-glycerol <=> 2-Acetyl-1-alkyl-sn-glycero-3-phosphocholine. CDP-choline + 1-Alkyl-2-acetyl-sn-glycerol <=> CMP + 2-Acetyl-1-alkyl-sn-glycero-3-phosphocholine (R04321, EC 2.7.8.2). Catalysed by diacylglycerol cholinephosphotransferase: KNAG0I02230.
  2-Acetyl-1-alkyl-sn-glycero-3-phosphocholine <=> 1-Organyl-2-lyso-sn-glycero-3-phosphocholine. Acetyl-CoA + 1-Organyl-2-lyso-sn-glycero-3-phosphocholine <=> CoA + 2-Acetyl-1-alkyl-sn-glycero-3-phosphocholine (R03437, EC 2.3.1.67). Catalysed by lysophospholipid acyltransferase: KNAG0M01010.
  1-Organyl-2-lyso-sn-glycero-3-phosphocholine <=> 1-Radyl-2-acyl-sn-glycero-3-phosphocholine. 1-Radyl-2-acyl-sn-glycero-3-phosphocholine + H2O <=> 1-Organyl-2-lyso-sn-glycero-3-phosphocholine + Carboxylate (R07387, EC 3.1.1.4). Catalysed by TAG lipase / steryl ester hydrolase / phospholipase A2 / LPA acyltransferase: KNAG0C06530, KNAG0L02020.
  2-Acetyl-1-alkyl-sn-glycero-3-phosphocholine <=> 1-Organyl-2-lyso-sn-glycero-3-phosphocholine. 2-Acetyl-1-alkyl-sn-glycero-3-phosphocholine + H2O <=> 1-Organyl-2-lyso-sn-glycero-3-phosphocholine + Acetate (R04452, EC 3.1.1.47). Catalysed by platelet-activating factor acetylhydrolase IB subunit alpha: KNAG0G02790 (KNAG_0G02790).
  1,2-Diacyl-sn-glycerol <=> Triacylglycerol. Phospholipid + 1,2-Diacyl-sn-glycerol <=> Lysophospholipid + Triacylglycerol (R05333, EC 2.3.1.158). Catalysed by phospholipid:diacylglycerol acyltransferase: KNAG0D00600 (KNAG_0D00600).
  1,2-Diacyl-sn-glycerol <=> Phosphatidate. CTP + 1,2-Diacyl-sn-glycerol <=> CDP + Phosphatidate (R09944, EC 2.7.1.174). Catalysed by diacylglycerol kinase (CTP): KNAG0G03200 (KNAG_0G03200).
  3-(Methylthio)propanoate <=> 1,2-Dihydroxy-5-(methylthio)pent-1-en-3-one. 1,2-Dihydroxy-5-(methylthio)pent-1-en-3-one + Oxygen <=> 3-(Methylthio)propanoate + Formate + CO (R07363, EC 1.13.11.53). Catalysed by 1,2-dihydroxy-3-keto-5-methylthiopentene dioxygenase: KNAG0E03850.
  Phytic acid <=> 1-Diphosinositol pentakisphosphate. ATP + Phytic acid <=> ADP + 1-Diphosinositol pentakisphosphate (R05799, EC 2.7.4.24). Catalysed by inositol-hexakisphosphate/diphosphoinositol-pentakisphosphate 1-kinase: KNAG0B06270 (KNAG_0B06270).
  1-Diphosinositol pentakisphosphate <=> 1D-myo-Inositol 1,5-bis(diphosphate) 2,3,4,6-tetrakisphosphate. ATP + 1-Diphosinositol pentakisphosphate <=> ADP + 1D-myo-Inositol 1,5-bis(diphosphate) 2,3,4,6-tetrakisphosphate (R10548, EC 2.7.4.21). Catalysed by inositol-hexakisphosphate 5-kinase: KNAG0H01400 (KNAG_0H01400).
  Phytic acid <=> 5-PP-InsP5. ATP + Phytic acid <=> ADP + 5-PP-InsP5 (R09087, EC 2.7.4.21). Catalysed by inositol-hexakisphosphate 5-kinase: KNAG0H01400.
  5-PP-InsP5 <=> 1D-myo-Inositol 1,5-bis(diphosphate) 2,3,4,6-tetrakisphosphate. ATP + 5-PP-InsP5 <=> ADP + 1D-myo-Inositol 1,5-bis(diphosphate) 2,3,4,6-tetrakisphosphate (R08964, EC 2.7.4.24). Catalysed by inositol-hexakisphosphate/diphosphoinositol-pentakisphosphate 1-kinase: KNAG0B06270.
  1-Acylglycerol <=> 1,2-Diacyl-sn-glycerol. Acyl-CoA + 1-Acylglycerol <=> CoA + 1,2-Diacyl-sn-glycerol (R03755, EC 2.3.1.22). Catalysed by 2-acylglycerol O-acyltransferase 2: KNAG0G02570 (KNAG_0G02570).
  1-Acylglycerol <=> 1,2-Diacyl-sn-glycerol. 2,3-Dehydroacyl-CoA + 1-Acylglycerol <=> CoA + 1,2-Diacyl-sn-glycerol (R03756, EC 2.3.1.22). Catalysed by 2-acylglycerol O-acyltransferase 2: KNAG0G02570.
  Phosphatidylethanolamine <=> Phosphatidate. Phosphatidylethanolamine + H2O <=> Ethanolamine + Phosphatidate (R02051, EC 3.1.4.4). Catalysed by phospholipase D1/2: KNAG0C01450.
  CDP-diacylglycerol <=> Phosphatidylglycerophosphate. CDP-diacylglycerol + sn-Glycerol 3-phosphate <=> CMP + Phosphatidylglycerophosphate (R01801, EC 2.7.8.5). Catalysed by CDP-diacylglycerol---glycerol-3-phosphate 3-phosphatidyltransferase: KNAG0I01160 (KNAG_0I01160).
  Phosphatidylglycerophosphate <=> Phosphatidylglycerol. Phosphatidylglycerophosphate + H2O <=> Phosphatidylglycerol + Orthophosphate (R02029, EC 3.1.3.27). Catalysed by phosphatidylglycerophosphatase: KNAG0B04340 (KNAG_0B04340), KNAG0K00160 (KNAG_0K00160).
  CDP-diacylglycerol + Phosphatidylglycerol <=> Cardiolipin. Phosphatidylglycerol + CDP-diacylglycerol <=> Cardiolipin + CMP (R02030, EC 2.7.8.41). Catalysed by cardiolipin synthase (CMP-forming): KNAG0B02760 (KNAG_0B02760).
  D-Glucose 6-phosphate <=> D-Glucose. ATP + D-Glucose <=> ADP + D-Glucose 6-phosphate (R00299, EC 2.7.1.1). Catalysed by hexokinase: KNAG0B06640, KNAG0C00400, KNAG0D03030, KNAG0F00230, KNAG0I00140.
  D-Glucose 6-phosphate <=> D-Fructose 6-phosphate (R00771, EC 5.3.1.9). Catalysed by glucose-6-phosphate isomerase: KNAG0A03680.
  D-Glucose 6-phosphate <=> 1D-myo-Inositol 3-phosphate (R07324, EC 5.5.1.4). Catalysed by myo-inositol-1-phosphate synthase: KNAG0C02520 (KNAG_0C02520).
  Glutathione <=> Cys-Gly. Glutathione + H2O <=> Cys-Gly + L-Glutamate (R00494, EC 3.4.19.13). Catalysed by gamma-glutamyltranspeptidase / glutathione hydrolase: KNAG0F03210 (KNAG_0F03210).
  Cys-Gly <=> Glycine + L-Cysteine. Cys-Gly + H2O <=> L-Cysteine + Glycine (R00899, EC 3.4.13.-). Catalysed by Cys-Gly metallodipeptidase DUG1: KNAG0D02910 (KNAG_0D02910).
  Glutathione <=> (5-L-Glutamyl)-L-amino acid. Glutathione + L-Amino acid <=> Cys-Gly + (5-L-Glutamyl)-L-amino acid (R01262, EC 2.3.2.2). Catalysed by gamma-glutamyltranspeptidase / glutathione hydrolase: KNAG0F03210.
  Glutathione <=> R-S-Glutathione. RX + Glutathione <=> Halide + R-S-Glutathione (R03522, EC 2.5.1.18). Catalysed by glutathione S-transferase: KNAG0E02940 (KNAG_0E02940), KNAG0F00850 (KNAG_0F00850).
  R-S-Glutathione <=> R-S-Cysteinylglycine. R-S-Glutathione + H2O <=> R-S-Cysteinylglycine + L-Glutamate (R03916, EC 2.3.2.2). Catalysed by gamma-glutamyltranspeptidase / glutathione hydrolase: KNAG0F03210.
  R-S-Cysteinylglycine <=> S-Substituted L-cysteine. R-S-Cysteinylglycine + H2O <=> S-Substituted L-cysteine + Glycine (R04951, EC 3.4.13.-). Catalysed by Cys-Gly metallodipeptidase DUG1: KNAG0D02910.
  Glutathione disulfide <=> Glutathione. 2 Glutathione + NADP+ <=> Glutathione disulfide + NADPH + H+ (R00115, EC 1.8.1.7). Catalysed by glutathione reductase (NADPH): KNAG0A01810 (KNAG_0A01810).
  Glutathione <=> 5-Oxoproline + Cys-Gly. Glutathione <=> Cys-Gly + 5-Oxoproline (R11861, EC 4.3.2.7). Catalysed by glutathione-specific gamma-glutamylcyclotransferase: KNAG0G01780 (KNAG_0G01780).
  Dolichyl diphosphate <=> Dolichyl phosphate. Dolichyl diphosphate + H2O <=> Dolichyl phosphate + Orthophosphate (R01004, EC 3.6.1.43). Catalysed by dolichyldiphosphatase: KNAG0D03940 (KNAG_0D03940).
  P1,P3-Bis(5'-adenosyl) triphosphate <=> ADP. P1,P3-Bis(5'-adenosyl) triphosphate + H2O <=> ADP + AMP (R00187, EC 3.6.1.29). Catalysed by bis(5'-adenosyl)-triphosphatase: KNAG0M01550 (KNAG_0M01550).
  L-Asparagine <=> L-Aspartate. L-Asparagine + H2O <=> L-Aspartate + Ammonia (R00485, EC 3.5.1.1). Catalysed by L-asparaginase: KNAG0C05470 (KNAG_0C05470).
  L-Asparagine <=> L-Aspartate. ATP + L-Aspartate + L-Glutamine + H2O <=> AMP + Diphosphate + L-Asparagine + L-Glutamate (R00578, EC 6.3.5.4). Catalysed by asparagine synthase (glutamine-hydrolysing): KNAG0A07920 (KNAG_0A07920).
  ITP <=> IDP. ITP + H2O <=> IDP + Orthophosphate (R00719, EC 3.6.1.5). Catalysed by Golgi apyrase: KNAG0L00790.
  IDP <=> IMP. IDP + H2O <=> IMP + Orthophosphate (R00961, EC 3.6.1.5). Catalysed by Golgi apyrase: KNAG0L00790.
  ITP <=> IMP. ITP + H2O <=> IMP + Diphosphate (R00720, EC 3.6.1.66). Catalysed by XTP/dITP diphosphohydrolase: KNAG0G00240.
  ITP <=> IDP. ATP + IDP <=> ADP + ITP (R00722, EC 2.7.4.6). Catalysed by nucleoside-diphosphate kinase: KNAG0H00490.
  Ethanol <=> Acetaldehyde. Ethanol + NADP+ <=> Acetaldehyde + NADPH + H+ (R00746, EC 1.1.1.2). Catalysed by alcohol dehydrogenase (NADP+): KNAG0B06990, KNAG0D00110, KNAG0K02680.
  Ethanol <=> Acetaldehyde. Ethanol + NAD+ <=> Acetaldehyde + NADH + H+ (R00754, EC 1.1.1.1). Catalysed by S-(hydroxymethyl)glutathione dehydrogenase / alcohol dehydrogenase: KNAG0C03790; alcohol dehydrogenase, propanol-preferring: KNAG0E02590, KNAG0K02000.
  2-(alpha-Hydroxyethyl)thiamine diphosphate <=> Acetaldehyde. Acetaldehyde + Thiamin diphosphate <=> 2-(alpha-Hydroxyethyl)thiamine diphosphate (R00755, EC 4.1.1.1). Catalysed by pyruvate decarboxylase: KNAG0A05900 (KNAG_0A05900), KNAG0J01330 (KNAG_0J01330), KNAG0J01340 (KNAG_0J01340), KNAG0M01250 (KNAG_0M01250).
  Dolichyl phosphate D-mannose <=> GDP-mannose + Dolichyl phosphate. GDP-mannose + Dolichyl phosphate <=> GDP + Dolichyl phosphate D-mannose (R01009, EC 2.4.1.83). Catalysed by dolichol-phosphate mannosyltransferase: KNAG0F03950 (KNAG_0F03950).
  D-Ribose <=> D-Ribose 5-phosphate. ATP + D-Ribose <=> ADP + D-Ribose 5-phosphate (R01051, EC 2.7.1.15). Catalysed by ribokinase: KNAG0C00840 (KNAG_0C00840).
  ADP-ribose <=> D-Ribose 5-phosphate. ADP-ribose + H2O <=> AMP + D-Ribose 5-phosphate (R01054, EC 3.6.1.13, 3.6.1.-). Catalysed by ADP-ribose diphosphatase: KNAG0B01450 (KNAG_0B01450).
  Nicotinamide-beta-riboside <=> Nicotinamide. Nicotinamide-beta-riboside + H2O <=> Nicotinamide + D-Ribose (R01273, EC 3.2.2.3). Catalysed by uridine nucleosidase: KNAG0C04540.
  2-Oxosuccinamate <=> Oxaloacetate. 2-Oxosuccinamate + H2O <=> Oxaloacetate + Ammonia (R00348, EC 3.5.1.3). Catalysed by omega-amidase: KNAG0B05740.
  Acyl-[acyl-carrier protein] <=> trans-2,3-Dehydroacyl-[acyl-carrier protein]. Acyl-[acyl-carrier protein] + NADP+ <=> trans-2,3-Dehydroacyl-[acyl-carrier protein] + NADPH + H+ (R01404, EC 1.3.1.-). Catalysed by fatty acid synthase subunit beta, fungi type: KNAG0B06300; mitochondrial enoyl-[acyl-carrier protein] reductase / trans-2-enoyl-CoA reductase: KNAG0K01630.
  5-Methylcytosine <=> Thymine. 5-Methylcytosine + H2O <=> Thymine + Ammonia (R01411, EC 3.5.4.1). Catalysed by cytosine/creatinine deaminase: KNAG0H00690.
  D-Arabinono-1,4-lactone <=> D-Arabinose. D-Arabinose + NAD+ <=> D-Arabinono-1,4-lactone + NADH + H+ (R01574, EC 1.1.1.116, 1.1.1.117). Catalysed by D-arabinose 1-dehydrogenase: KNAG0M02340 (KNAG_0M02340); D-arabinose 1-dehydrogenase: KNAG0K02070 (KNAG_0K02070).
  D-Arabinono-1,4-lactone <=> D-Arabinose. D-Arabinose + NADP+ <=> D-Arabinono-1,4-lactone + NADPH + H+ (R01575, EC 1.1.1.117). Catalysed by D-arabinose 1-dehydrogenase: KNAG0K02070.
  D-Arabinono-1,4-lactone <=> Dehydro-D-arabinono-1,4-lactone. D-Arabinono-1,4-lactone + Oxygen <=> Dehydro-D-arabinono-1,4-lactone + Hydrogen peroxide (R02715, EC 1.1.3.37). Catalysed by D-arabinono-1,4-lactone oxidase: KNAG0J00130 (KNAG_0J00130).
  D-Xylose <=> Xylitol. Xylitol + NADP+ <=> D-Xylose + NADPH + H+ (R01431, EC 1.1.1.307, 1.1.1.431). Catalysed by D-xylose reductase: KNAG0B03780 (KNAG_0B03780).
  D-Xylose <=> Xylitol. Xylitol + NAD+ <=> D-Xylose + NADH + H+ (R09477, EC 1.1.1.307, 1.1.1.430). Catalysed by D-xylose reductase: KNAG0B03780.
  Deoxycytidine <=> dCMP. dCMP + H2O <=> Deoxycytidine + Orthophosphate (R01664, EC 3.1.3.89). Catalysed by 5'-deoxynucleotidase: KNAG0F02290, KNAG0M00590.
  Pyridoxal <=> Pyridoxine. Pyridoxine + NADP+ <=> Pyridoxal + NADPH + H+ (R01708, EC 1.1.1.65). Catalysed by pyridoxine 4-dehydrogenase: KNAG0A07750 (KNAG_0A07750), KNAG0A07840 (KNAG_0A07840).
  Pyridoxal <=> Pyridoxamine. Pyridoxamine + H2O + Oxygen <=> Pyridoxal + Ammonia + Hydrogen peroxide (R01710, EC 1.4.3.5). Catalysed by pyridoxamine 5'-phosphate oxidase: KNAG0D03800, KNAG0J01010.
  Pyridoxal <=> Pyridoxine. Pyridoxine + Oxygen <=> Pyridoxal + Hydrogen peroxide (R01711, EC 1.4.3.5). Catalysed by pyridoxamine 5'-phosphate oxidase: KNAG0D03800, KNAG0J01010.
  (R)-S-Lactoylglutathione <=> (R)-Lactate. (R)-S-Lactoylglutathione + H2O <=> Glutathione + (R)-Lactate (R01736, EC 3.1.2.6). Catalysed by hydroxyacylglutathione hydrolase: KNAG0B03060 (KNAG_0B03060).

The pathway described above: Metabolic pathways - Huiozyma naganishii
KEGG pathway kng01100
